One subsystem of 1507806.50 (emmamglass/Bacterial_Pathogens_GENRE_Database), a genome-scale metabolic model of Campylobacter fetus subsp. testudinum: 5 reactions and 7 genes.
The model file names no subsystems; reactions are grouped by the subsystem or pathway that their identifiers have in BiGG, VMH, KEGG or MetaCyc, so a group may be only a fragment of its pathway.
The model names genes by KEGG entries, such as pam:PANA_1376. These are probably homologs, not this organism's own genes.

reaction | equation | compartment | EC | gene rule | PMID
alkanesulfonate, reduced-FMN:oxygen oxidoreductase | Alkanesulfonate + FMNH2 + O2 <-> FMN + Sulfite + RCHO + H2O | cytosol | 1.14.14.5 | pam:PANA_1376 or arh:AHiyo8_35660 | -
Sulfite Reductase (Ferredoxin) | 6 H+ + Sulfite + 6 Reducedferredoxin <-> 3 H2O + H2S + 6 Oxidizedferredoxin | cytosol | 1.8.7.1 | ppn:Palpr_1617 | -
hydrogen-sulfide:flavocytochrome c oxidoreductase | 2 Cytochrome c3+ + H2S <-> S + H+ + 2 Cytochrome c2+ | cytosol | 1.8.2.3 | mno:Mnod_4567 | -
dimethyl sulfide:menaquinone oxidoreductase | Methyl sulfide + H2O + mql7 <-> DMSO + Menaquinol | cytosol | 1.8.5.3 | puf:UFO1_2838 or loki:Lokiarch_16140 | -
3'-Phospho-5'-Adenylyl Sulfate 3'-Phosphohydrolase | H2O + 3-phosphoadenylylsulfate -> Phosphate + APS | cytosol | 3.1.3.7 | camp:CFT03427_0189 | -

Subsystem: Sulfur metabolism